Cell Envelope Biosynthesis in an organism or community that the file does not name
Subsystem of 778 (emmaatlls/git_repository_emma), a genome-scale metabolic model of an organism or community that the file does not name. It holds 47 reactions and 44 genes.
The model file names no subsystems; reactions are grouped by the subsystem or pathway that their identifiers have in BiGG, VMH, KEGG or MetaCyc, so a group may be only a fragment of its pathway.

- (R)-3-Hydroxytetradecanoyl-[acyl-carrier protein] -> H2O + Trans-Tetradec-2-enoyl-[acyl-carrier protein] in the cytosol. 3-hydroxyacyl-[acyl-carrier-protein] dehydratase (n-C14:0) (EC 2.3.1.-, 2.3.1.85, 2.3.1.86, 4.2.1.59, 4.2.1.61), encoded by CMBLPF_00163 or CMBLPF_01839 or CMBLPF_02479. KEGG R04568; MetaNetX MNXR94879.
- H+ + NADH + Trans-Tetradec-2-enoyl-[acyl-carrier protein] -> Myristoyl-ACP (n-C14:0ACP) + NAD+ in the cytosol. Enoyl-[acyl-carrier-protein] reductase (NADH) (n-C14:0) (EC 2.3.1.-), encoded by CMBLPF_00161 or CMBLPF_01053. MetaNetX MNXR97851.
- H+ + NADPH + Trans-Tetradec-2-enoyl-[acyl-carrier protein] -> Myristoyl-ACP (n-C14:0ACP) + NADP+ in the cytosol. Enoyl-[acyl-carrier-protein] reductase (NADPH) (n-C14:0) (EC 2.3.1.86), encoded by CMBLPF_00161 or CMBLPF_01053. MetaNetX MNXR97852.
- Acetoacetyl-ACP + H+ + NADPH <-> (3R)-3-Hydroxyacyl-[acyl-carrier protein] + NADP+ in the cytosol. 3-oxoacyl-[acyl-carrier-protein] reductase (n-C4:0) (EC 1.1.1.100), encoded by CMBLPF_00391 or CMBLPF_01402 or CMBLPF_03900 or CMBLPF_06160. MetaNetX MNXR94950.
- (3R)-3-Hydroxyacyl-[acyl-carrier protein] -> But-2-enoyl-[acyl-carrier protein] + H2O in the cytosol. 3-hydroxyacyl-[acyl-carrier-protein] dehydratase (n-C4:0) (EC 4.2.1.58), encoded by CMBLPF_00163 or CMBLPF_01839 or CMBLPF_02479. MetaNetX MNXR94885.
- 2 D-Alanine + ATP <-> ADP + D-Alanyl-D-alanine + H+ + Phosphate in the cytosol. D-alanine-D-alanine ligase (reversible) (EC 6.3.2.4), encoded by CMBLPF_02308 or CMBLPF_02664. Rhea 11224, 11225; KEGG R01150; MetaNetX MNXR95678.
- D-Alanyl-D-alanine + ATP + UDP-N-acetylmuramoyl-L-alanyl-D-gamma-glutamyl-meso-2,6-diaminopimelate -> ADP + H+ + Phosphate + UDP-N-acetylmuramoyl-L-alanyl-D-glutamyl-meso-2,6-diaminopimeloyl-D-alanyl-D-alanine in the cytosol. UDP-N-acetylmuramoyl-L-alanyl-D-glutamyl-meso-2,6-diaminopimeloyl-D-alanyl-D-alanine synthetase (EC 6.3.2.10), encoded by CMBLPF_02673. MetaNetX MNXR105094.
- Undecaprenyl phosphate + UDP-N-acetylmuramoyl-L-alanyl-D-glutamyl-meso-2,6-diaminopimeloyl-D-alanyl-D-alanine -> Undecaprenyl-diphospho-N-acetylmuramoyl-L-alanyl-D-glutamyl-meso-2,6-diaminopimeloyl-D-alanyl-D-alanine + UMP in the cytosol. Phospho-N-acetylmuramoyl-pentapeptide-transferase (meso-2,6-diaminopimelate) (EC 2.7.8.13), encoded by CMBLPF_02672. MetaNetX MNXR102373.
- UDP-N-acetyl-D-glucosamine + Undecaprenyl-diphospho-N-acetylmuramoyl-L-alanyl-D-glutamyl-meso-2,6-diaminopimeloyl-D-alanyl-D-alanine -> H+ + Undecaprenyl-diphospho-N-acetylmuramoyl-(N-acetylglucosamine)-L-ala-D-glu-meso-2,6-diaminopimeloyl-D-ala-D-ala + UDP in the cytosol. UDP-N-acetylglucosamine-N-acetylmuramyl-(pentapeptide)pyrophosphoryl-undecaprenol N-acetylglucosamine transferase (EC 2.4.1.227), encoded by CMBLPF_02669. Rhea 31227, 31228; KEGG R05032, R06174; MetaNetX MNXR139325.
- ATP [cytosol] + CoA [cytosol] + Decanoate (n-C10:0) [periplasm] + H+ [periplasm] -> AMP [cytosol] + Decanoyl-CoA (n-C10:0CoA) [cytosol] + H+ [cytosol] + Diphosphate [cytosol]. Fatty-acid-CoA ligase (decanoate transport via vectoral Co-A coupling), encoded by CMBLPF_00507 or CMBLPF_03357. MetaNetX MNXR99142.
- Decanoyl-CoA (n-C10:0CoA) + H2O -> CoA + Decanoate (n-C10:0) + H+ in the cytosol. Fatty-acid-CoA thioesterase (decanoate) (EC 3.1.2.2), encoded by CMBLPF_03960. MetaNetX MNXR99127.
- ATP [cytosol] + CoA [cytosol] + Dodecanoate (n-C12:0) [periplasm] + H+ [periplasm] -> AMP [cytosol] + Dodecanoyl-CoA (n-C12:0CoA) [cytosol] + H+ [cytosol] + Diphosphate [cytosol]. Fatty-acid-CoA ligase (dodecanoate transport via vectoral Co-A coupling), encoded by CMBLPF_00507 or CMBLPF_03357. MetaNetX MNXR99144.
- Dodecanoyl-CoA (n-C12:0CoA) + H2O -> CoA + Dodecanoate (n-C12:0) + H+ in the cytosol. Fatty-acid-CoA thioesterase (dodecanoate) (EC 3.1.2.2), encoded by CMBLPF_03960. MetaNetX MNXR99128.
- ATP [cytosol] + CoA [cytosol] + H+ [periplasm] + Tetradecanoate (n-C14:0) [periplasm] -> AMP [cytosol] + H+ [cytosol] + Diphosphate [cytosol] + Tetradecanoyl-CoA (n-C14:0CoA) [cytosol]. Fatty-acid-CoA ligase (tetradecanoate transport via vectoral Co-A coupling), encoded by CMBLPF_00507 or CMBLPF_03357. MetaNetX MNXR99147.
- H2O + Tetradecanoyl-CoA (n-C14:0CoA) -> CoA + H+ + Tetradecanoate (n-C14:0) in the cytosol. Fatty-acid-CoA thioesterase (tetradecanoate) (EC 3.1.2.2), encoded by CMBLPF_03960 or CMBLPF_05949. MetaNetX MNXR99129.
- Acyl carrier protein + ATP + Tetradecanoate (n-C14:0) -> AMP + Myristoyl-ACP (n-C14:0ACP) + Diphosphate in the cytosol. Acyl-[acyl-carrier-protein] synthetase (n-C14:0) (EC 6.2.1.20), encoded by CMBLPF_01403 or CMBLPF_03516. MetaNetX MNXR95138.
- ATP [cytosol] + CoA [cytosol] + H+ [periplasm] + Tetradecenoate (n-C14:1) [periplasm] -> AMP [cytosol] + H+ [cytosol] + Diphosphate [cytosol] + Tetradecenoyl-CoA (n-C14:1CoA) [cytosol]. Fatty-acid-CoA ligase (tetradecenoate transport via vectoral Co-A coupling), encoded by CMBLPF_00507 or CMBLPF_03357. MetaNetX MNXR99149.
- H2O + Tetradecenoyl-CoA (n-C14:1CoA) -> CoA + H+ + Tetradecenoate (n-C14:1) in the cytosol. Fatty-acid-CoA thioesterase (tetradecenoate), encoded by CMBLPF_03960. MetaNetX MNXR99130.
- ATP [cytosol] + CoA [cytosol] + H+ [periplasm] + Hexadecanoate (n-C16:0) [periplasm] -> AMP [cytosol] + H+ [cytosol] + Palmitoyl-CoA (n-C16:0CoA) [cytosol] + Diphosphate [cytosol]. Fatty-acid-CoA ligase (hexadecanoate transport via vectoral Co-A coupling), encoded by CMBLPF_00507 or CMBLPF_03357. Rhea 51716, 51717; MetaNetX MNXR99155.
- H2O + Palmitoyl-CoA (n-C16:0CoA) -> CoA + H+ + Hexadecanoate (n-C16:0) in the cytosol. Fatty-acid-CoA thioesterase (hexadecanoate) (EC 3.1.2.2, 3.1.2.22), encoded by CMBLPF_03960 or CMBLPF_05949. Rhea 16645, 16646; KEGG R01274; MetaNetX MNXR99131.
- Acyl carrier protein + ATP + Hexadecanoate (n-C16:0) -> AMP + Palmitoyl-ACP (n-C16:0ACP) + Diphosphate in the cytosol. Acyl-[acyl-carrier-protein] synthetase  (n-C16:0) (EC 6.2.1.20), encoded by CMBLPF_01403 or CMBLPF_03516. MetaNetX MNXR95142.
- ATP [cytosol] + CoA [cytosol] + H+ [periplasm] + Hexadecenoate (n-C16:1) [periplasm] -> AMP [cytosol] + H+ [cytosol] + Hexadecenoyl-CoA (n-C16:1CoA) [cytosol] + Diphosphate [cytosol]. Fatty-acid-CoA ligase (hexadecenoate transport via vectoral Co-A coupling), encoded by CMBLPF_00507 or CMBLPF_03357. MetaNetX MNXR99158.
- H2O + Hexadecenoyl-CoA (n-C16:1CoA) -> CoA + H+ + Hexadecenoate (n-C16:1) in the cytosol. Fatty-acid-CoA thioesterase (hexadecenoate), encoded by CMBLPF_03960 or CMBLPF_05949. MetaNetX MNXR99132.
- ATP [cytosol] + CoA [cytosol] + H+ [periplasm] + Octadecanoate (n-C18:0) [periplasm] -> AMP [cytosol] + H+ [cytosol] + Diphosphate [cytosol] + Stearoyl-CoA (n-C18:0CoA) [cytosol]. Fatty-acid-CoA ligase (octadecanoate transport via vectoral Co-A coupling), encoded by CMBLPF_00507 or CMBLPF_03357. Rhea 51720, 51721; MetaNetX MNXR99167.
- H2O + Stearoyl-CoA (n-C18:0CoA) -> CoA + H+ + Octadecanoate (n-C18:0) in the cytosol. Fatty-acid-CoA thioesterase (octadecanoate) (EC 3.1.2.2), encoded by CMBLPF_03960. Rhea 30139, 30140; KEGG R08174; MetaNetX MNXR99133.
- ATP [cytosol] + CoA [cytosol] + H+ [periplasm] + Octadecenoate (n-C18:1) [periplasm] -> AMP [cytosol] + H+ [cytosol] + Octadecenoyl-CoA (n-C18:1CoA) [cytosol] + Diphosphate [cytosol]. Fatty-acid-CoA ligase (octadecenoate transport via vectoral Co-A coupling), encoded by CMBLPF_00507 or CMBLPF_03357. MetaNetX MNXR99173.
- H2O + Octadecenoyl-CoA (n-C18:1CoA) -> CoA + H+ + Octadecenoate (n-C18:1) in the cytosol. Fatty-acid-CoA thioesterase (octadecenoate), encoded by CMBLPF_03960. MetaNetX MNXR99134.
- Acyl carrier protein + ATP + Octadecenoate (n-C18:1) -> AMP + Cis-octadec-11-enoyl-[acyl-carrier protein] (n-C18:1) + Diphosphate in the cytosol. Acyl-[acyl-carrier-protein] synthetase  (n-C18:1), encoded by CMBLPF_01403 or CMBLPF_03516. MetaNetX MNXR95144.
- ATP [cytosol] + CoA [cytosol] + H+ [periplasm] + Hexanoate (n-C6:0) [periplasm] -> AMP [cytosol] + H+ [cytosol] + Hexanoyl-CoA (n-C6:0CoA) [cytosol] + Diphosphate [cytosol]. Fatty-acid-CoA ligase (hexanoate transport via vectoral Co-A coupling), encoded by CMBLPF_00507 or CMBLPF_03357. MetaNetX MNXR99204.
- H2O + Hexanoyl-CoA (n-C6:0CoA) -> CoA + H+ + Hexanoate (n-C6:0) in the cytosol. Fatty-acid-CoA thioesterase (hexanoate), encoded by CMBLPF_03960. MetaNetX MNXR99139.
- ATP [cytosol] + CoA [cytosol] + H+ [periplasm] + Octanoate (n-C8:0) [periplasm] -> AMP [cytosol] + H+ [cytosol] + Octanoyl-CoA (n-C8:0CoA) [cytosol] + Diphosphate [cytosol]. Fatty-acid-CoA ligase (octanoate transport via vectoral Co-A coupling), encoded by CMBLPF_00507 or CMBLPF_03357. Rhea 51824, 51825; MetaNetX MNXR99206.
- H2O + Octanoyl-CoA (n-C8:0CoA) -> CoA + H+ + Octanoate (n-C8:0) in the cytosol. Fatty-acid-CoA thioesterase (octanoate), encoded by CMBLPF_03960. Rhea 30143, 30144; MetaNetX MNXR99140.
- Acetyl-CoA + D-Glucosamine 1-phosphate -> N-Acetyl-D-glucosamine 1-phosphate + CoA + H+ in the cytosol. Glucosamine-1-phosphate N-acetyltransferase (EC 2.3.1.157, 2.3.1.4), encoded by CMBLPF_02038. MetaNetX MNXR99841.
- N-Acetyl-D-glucosamine 1-phosphate + H+ + UTP -> Diphosphate + UDP-N-acetyl-D-glucosamine in the cytosol. UDP-N-acetylglucosamine diphosphorylase (EC 2.7.7.23), encoded by CMBLPF_02038. MetaNetX MNXR105033.
- Phosphoenolpyruvate + UDP-N-acetyl-D-glucosamine -> Phosphate + UDP-N-acetyl-3-O-(1-carboxyvinyl)-D-glucosamine in the cytosol. UDP-N-acetylglucosamine 1-carboxyvinyltransferase (EC 2.5.1.7), encoded by CMBLPF_00682. Rhea 18681, 18682; KEGG R00660; MetaNetX MNXR105032.
- H+ + NADPH + UDP-N-acetyl-3-O-(1-carboxyvinyl)-D-glucosamine -> NADP+ + UDP-N-acetylmuramate in the cytosol. UDP-N-acetylenolpyruvoylglucosamine reductase (EC 1.3.1.98), encoded by CMBLPF_00909 or CMBLPF_02667. Rhea 12248, 12249; KEGG R03192; MetaNetX MNXR141027.
- L-Alanine + ATP + UDP-N-acetylmuramate -> ADP + H+ + Phosphate + UDP-N-acetylmuramoyl-L-alanine in the cytosol. UDP-N-acetylmuramoyl-L-alanine synthetase (EC 6.3.2.8), encoded by CMBLPF_02668. Rhea 23372, 23373; KEGG R03193; MetaNetX MNXR141024.
- ATP + D-Glutamate + UDP-N-acetylmuramoyl-L-alanine -> ADP + H+ + Phosphate + UDP-N-acetylmuramoyl-L-alanyl-D-glutamate in the cytosol. UDP-N-acetylmuramoyl-L-alanyl-D-glutamate synthetase (EC 6.3.2.9), encoded by CMBLPF_02671. Rhea 16429, 16430; KEGG R02783; MetaNetX MNXR105038.
- Meso-2,6-Diaminoheptanedioate + ATP + UDP-N-acetylmuramoyl-L-alanyl-D-glutamate -> ADP + H+ + Phosphate + UDP-N-acetylmuramoyl-L-alanyl-D-gamma-glutamyl-meso-2,6-diaminopimelate in the cytosol. UDP-N-acetylmuramoyl-L-alanyl-D-glutamyl-meso-2,6-diaminopimelate synthetase (EC 6.3.2.13), encoded by CMBLPF_02674. MetaNetX MNXR105013.
- D-Glucose 1-phosphate + H+ + UTP -> Diphosphate + UDPglucose in the cytosol. UTP-glucose-1-phosphate uridylyltransferase (irreversible) (EC 2.7.7.64, 2.7.7.9), encoded by CMBLPF_00715 or CMBLPF_03575. Rhea 19889, 19890; KEGG R00289; MetaNetX MNXR143121.
- D-Fructose 6-phosphate + L-Glutamine -> D-Glucosamine 6-phosphate + L-Glutamate in the cytosol. Glutamine-fructose-6-phosphate transaminase (EC 2.6.1.16), encoded by CMBLPF_00045 or CMBLPF_02039. MetaNetX MNXR100107.
- D-Glucosamine 1-phosphate <-> D-Glucosamine 6-phosphate in the cytosol. Phosphoglucosamine mutase (EC 5.4.2.10), encoded by CMBLPF_03462. Rhea 23424, 23425; KEGG R02060; MetaNetX MNXR102526.
- D-Glutamate <-> L-Glutamate in the cytosol. Glutamate racemase (EC 5.1.1.3), encoded by CMBLPF_02295 or CMBLPF_04306. Rhea 12813, 12814; KEGG R00260; MetaNetX MNXR100288.
- H2O + 1D-myo-Inositol 1-phosphate -> Myo-Inositol + Phosphate in the cytosol. Myo-inositol 1-phosphatase (EC 3.1.3.25), encoded by CMBLPF_00944 or CMBLPF_03528 or CMBLPF_03587 or CMBLPF_05276 or CMBLPF_05535. Rhea 27670, 27671; KEGG R01185; MetaNetX MNXR101570.
- H2O + Undecaprenyl diphosphate -> H+ + Phosphate + Undecaprenyl phosphate in the cytosol. Undecaprenyl-diphosphatase, encoded by CMBLPF_00348. Rhea 17069, 17070; MetaNetX MNXR105042.
- GDP-D-mannose + H2O -> GMP + 2 H+ + D-Mannose 1-phosphate in the cytosol. GDP-mannose phyrophosphatase (EC 3.6.1.-, 3.6.1.21), encoded by CMBLPF_01454. Rhea 27978, 27979; KEGG R00881; MetaNetX MNXR100092.
- GDP + H+ + D-Mannose 1-phosphate -> GDP-D-mannose + Phosphate in the cytosol. Mannose-1-phosphate guanylyltransferase (GDP) (EC 2.7.7.22), encoded by CMBLPF_04101 or CMBLPF_04251 or CMBLPF_04621. Rhea 12905, 12906; KEGG R00883; MetaNetX MNXR101376.

Genes: CMBLPF_00163, CMBLPF_01839, CMBLPF_02479, CMBLPF_00391, CMBLPF_01402, CMBLPF_03900, CMBLPF_06160, CMBLPF_01403, CMBLPF_03516, CMBLPF_02308, CMBLPF_02664, CMBLPF_00161, CMBLPF_01053, CMBLPF_03960, CMBLPF_05949, CMBLPF_00507, CMBLPF_03357, CMBLPF_02038, CMBLPF_00715, CMBLPF_03575, CMBLPF_01454, CMBLPF_00045, CMBLPF_02039, CMBLPF_02295, CMBLPF_04306, CMBLPF_04101, CMBLPF_04251, CMBLPF_04621, CMBLPF_00944, CMBLPF_03528, CMBLPF_03587, CMBLPF_05276, CMBLPF_05535, CMBLPF_02672, CMBLPF_03462, CMBLPF_02674, CMBLPF_00682, CMBLPF_02669, CMBLPF_02671, CMBLPF_02668, CMBLPF_00909, CMBLPF_02667, CMBLPF_00348, CMBLPF_02673